Cysteine Metabolism in Homo sapiens
Subsystem of Jerby2010_Liver_Metabolism (synthetichealth/synthea), a genome-scale metabolic model of Homo sapiens. It holds 16 reactions and 14 genes.

1. 2-Aminoacrylate sulfotransferase (2AMACSULT)
   2-Aminoacrylate + NADPH + 3'-Phosphoadenylyl sulfate -> L-Cysteate + NADP+ + Adenosine 3',5'-bisphosphate  (cytoplasm)

2. L-Cysteate:2-oxoglutarate aminotransferase (LCYSTAT), EC 2.6.1.1
   L-Cysteate + 2-Oxoglutarate <-> 3-Sulfopyruvate + L-Glutamate  (cytoplasm)
   Genes: GOT1

3. L-sulfolactate dehydrogenase (NAD+) (SLDx), EC 1.1.1.310
   NAD+ + L-sulfolactate <-> 3-Sulfopyruvate + H+ + NADH  (cytoplasm)
   Genes: (MDH1) or (MDH1B)

4. cysteine transaminase (CYSTA), EC 2.6.1.1, 2.6.1.3
   2-Oxoglutarate + L-Cysteine <-> L-Glutamate + Mercaptopyruvate  (cytoplasm)
   Genes: GOT1

5. 3-Mercaptolactate:NAD+ oxidoreductase (MCLOR)
   3-Mercaptolactate + NAD+ <-> H+ + Mercaptopyruvate + NADH  (cytoplasm)
   Genes: (LDHAL6B) or (LDHB and LDHA) or (UEVLD) or (LDHC) or (LDHC) or (LDHB) or (LDHAL6A) or (LDHA)

6. 3-mercaptopyruvate sulfurtransferase (MCPST), EC 2.8.1.2
   Hydrogen cyanide + Mercaptopyruvate -> H+ + Pyruvate + Thiocyanate  (cytoplasm)
   Genes: MPST

7. 3-sulfino-alanine transaminase (irreversible) (3SALATAi), EC 2.6.1.1
   3-Sulfino-L-alanine + 2-Oxoglutarate + H+ -> 3-Sulfinopyruvate + L-Glutamate  (cytoplasm)
   Genes: GOT1

8. 3-sulfinopyruvate hydrolase (spotaneous reaction) (3SPYRSP), EC 3.13.1
   3-Sulfinopyruvate + H2O -> H+ + Pyruvate + Sulfite  (cytoplasm)

9. sulfite oxidase (SULFOX), EC 1.8.2.1
   2 Ferricytochrome c [mitochondrion] + H2O [cytoplasm] + Sulfite [cytoplasm] -> 2 Ferrocytochrome C [mitochondrion] + 2 H+ [cytoplasm] + Sulfate [cytoplasm]
   Genes: SUOX

10. L-sulfolactate transport (cytosol to extracellular) (SLDt)
   L-sulfolactate [cytoplasm] -> L-sulfolactate [extracellular]

11. Cyanide sulfurtransferase, mitochondrial (CYANSTm), EC 2.8.1.1
   Hydrogen cyanide + Thiosulfate -> H+ + Sulfite + Thiocyanate  (mitochondrion)
   Genes: TST

12. Glutathione:cystine oxidoreductase (CYSGLTH), EC 1.8.4.4
   L-Cystine + 2 Reduced glutathione <-> 2 L-Cysteine + Oxidized glutathione  (cytoplasm)

13. 3-mercaptolactate:cysteine reductase (MCLACCYSR)
   L-Cysteine + 3-Mercaptolactate + NAD+ -> H+ + 3-mercaptolactate-cysteine disulfide + NADH  (cytoplasm)

14. 3-sulfino-alanine transaminase (irreversible), mitochondrial (3SALATAim), EC 2.6.1.1
   3-Sulfino-L-alanine + 2-Oxoglutarate + H+ -> 3-Sulfinopyruvate + L-Glutamate  (mitochondrion)
   Genes: GOT2

15. 3-sulfinopyruvate hydrolase (spotaneous reaction), mitochondrial (3SPYRSPm), EC 3.13.1
   3-Sulfinopyruvate + H2O -> H+ + Pyruvate + Sulfite  (mitochondrion)

16. cystathionine g-lyase (CYSTGL), EC 4.4.1.1
   L-Cystathionine + H2O -> 2-Oxobutanoate + L-Cysteine + Ammonium  (cytoplasm)
   Genes: (CTH) or (CTH)

Genes: GOT1, MDH1, MDH1B, LDHAL6B, LDHB, LDHA, UEVLD, LDHC, LDHAL6A, TST, MPST, SUOX, GOT2, CTH